246787.511 (emmamglass/ProbioticsAndWomensHealth): Fatty acid biosynthesis
Organism: Bacteroides cellulosilyticus
42 reactions and 31 genes.
The model file names no subsystems; reactions are grouped by the subsystem or pathway that their identifiers have in BiGG, VMH, KEGG or MetaCyc, so a group may be only a fragment of its pathway.
Gene identifiers with a prefix, such as bcel:BcellWH2_03918, appear to be sequence matches in KEGG and can belong to other species.

- R-3-hydroxypalmitoyl-acyl-carrierprotein- + NADP + 2 H+ <=> 3-oxohexadecanoyl-acp + NADPH in the cytosol. (3R)-3-Hydroxypalmitoyl-[acyl-carrier-protein]:NADP+ oxidoreductase (EC 1.1.1.100, 2.3.1.85, 2.3.1.86), encoded by bcel:BcellWH2_03918 or brb:EH207_07515 or bcel:BcellWH2_05157 or bis:DXK01_015215 or bcel:BcellWH2_03507 or parc:CI960_01305 or bdq:CIK05_08360.
- Myristoyl-ACP + Malonyl-acyl-carrierprotein- <=> CO2 + 3-oxohexadecanoyl-acp + ACP in the cytosol. 3-oxoacyl-[acyl-carrier-protein] synthase (EC 2.3.1.179, 2.3.1.180, 2.3.1.41), encoded by bdh:GV66_06750 or bcel:BcellWH2_02477 or bcel:BcellWH2_05161 or muh:HYN43_023280 or bcel:BcellWH2_03917 or bcel:BcellWH2_03909 or aok:A3BBH6_12050.
- Malonyl-acyl-carrierprotein- + Butyryl-ACP <=> CO2 + 3-Oxohexanoyl-[acp] + ACP in the cytosol. 3-oxo-hexanoyl-[acyl-carrier protein] synthase (EC 2.3.1.179, 2.3.1.180, 2.3.1.41), encoded by bdh:GV66_06750 or bcel:BcellWH2_02477 or bcel:BcellWH2_05161 or muh:HYN43_023280 or bcel:BcellWH2_03917 or bcel:BcellWH2_03909 or aok:A3BBH6_12050.
- D-3-Hydroxyhexanoyl-[acp] + NADP <=> 3-Oxohexanoyl-[acp] + NADPH in the cytosol. 3-Hydroxyhexanoyl-[Acyl-Carrier Protein] Reductase (EC 1.1.1.100, 2.3.1.85, 2.3.1.86), encoded by bcel:BcellWH2_03918 or brb:EH207_07515 or bcel:BcellWH2_05157 or bis:DXK01_015215 or bcel:BcellWH2_03507 or parc:CI960_01305 or bdq:CIK05_08360.
- Octanoyl-ACP + Malonyl-acyl-carrierprotein- <=> CO2 + 3-oxodecanoyl-acp + ACP in the cytosol. 3-oxo-decanoyl-[acyl-carrier protein] synthase (EC 2.3.1.179, 2.3.1.180, 2.3.1.41), encoded by bdh:GV66_06750 or bcel:BcellWH2_02477 or bcel:BcellWH2_05161 or muh:HYN43_023280 or bcel:BcellWH2_03917 or bcel:BcellWH2_03909 or aok:A3BBH6_12050.
- (R)-3-Hydroxydecanoyl-[acyl-carrier protein] + NADP <=> 3-oxodecanoyl-acp + NADPH + H+ in the cytosol. (3R)-3-Hydroxydecanoyl-[acyl-carrier-protein]:NADP+ oxidoreductase (EC 1.1.1.100, 2.3.1.85, 2.3.1.86), encoded by bcel:BcellWH2_03918 or brb:EH207_07515 or bcel:BcellWH2_05157 or bis:DXK01_015215 or bcel:BcellWH2_03507 or parc:CI960_01305 or bdq:CIK05_08360.
- Dodecanoyl-ACP + Malonyl-acyl-carrierprotein- <=> CO2 + 3-oxotetradecanoyl-acp + ACP in the cytosol. Beta-Ketoacyl-Acp Synthetase (EC 2.3.1.179, 2.3.1.180, 2.3.1.41), encoded by bdh:GV66_06750 or bcel:BcellWH2_02477 or bcel:BcellWH2_05161 or muh:HYN43_023280 or bcel:BcellWH2_03917 or bcel:BcellWH2_03909 or aok:A3BBH6_12050.
- HMA + NADP <=> 3-oxotetradecanoyl-acp + NADPH in the cytosol. 3-Oxo-Meristoyl-[Acyl-Carrier Protein] Reductase (EC 1.1.1.100, 2.3.1.85, 2.3.1.86), encoded by bcel:BcellWH2_03918 or brb:EH207_07515 or bcel:BcellWH2_05157 or bis:DXK01_015215 or bcel:BcellWH2_03507 or parc:CI960_01305 or bdq:CIK05_08360.
- H+ + Hexanoyl-ACP + Malonyl-acyl-carrierprotein- <=> CO2 + 3-oxooctanoyl-acp + ACP in the cytosol. 3-oxo-octanoyl-[acyl-carrier protein] synthase (EC 2.3.1.179, 2.3.1.180, 2.3.1.41), encoded by bdh:GV66_06750 or bcel:BcellWH2_02477 or bcel:BcellWH2_05161 or muh:HYN43_023280 or bcel:BcellWH2_03917 or bcel:BcellWH2_03909 or aok:A3BBH6_12050.
- (R)-3-Hydroxyoctanoyl-[acyl-carrier protein] + NADP <=> 3-oxooctanoyl-acp + NADPH + H+ in the cytosol. (3R)-3-Hydroxyoctanoyl-[acyl-carrier-protein]:NADP+ oxidoreductase (EC 1.1.1.100, 2.3.1.85, 2.3.1.86), encoded by bcel:BcellWH2_03918 or brb:EH207_07515 or bcel:BcellWH2_05157 or bis:DXK01_015215 or bcel:BcellWH2_03507 or parc:CI960_01305 or bdq:CIK05_08360.
- Acetyl-ACP + Malonyl-acyl-carrierprotein- <=> CO2 + Acetoacetyl-ACP + ACP in the cytosol. Acetoacetyl-[Acyl-Carrier Protein] Synthase (EC 2.3.1.179, 2.3.1.180, 2.3.1.41), encoded by bdh:GV66_06750 or bcel:BcellWH2_02477 or bcel:BcellWH2_05161 or muh:HYN43_023280 or bcel:BcellWH2_03917 or bcel:BcellWH2_03909 or aok:A3BBH6_12050.
- (R)-3-Hydroxybutanoyl-[acyl-carrier protein] + NADP <=> Acetoacetyl-ACP + NADPH in the cytosol. (3R)-3-Hydroxybutanoyl-[acyl-carrier protein]:NADP+ oxidoreductase (EC 1.1.1.100, 2.3.1.85, 2.3.1.86), encoded by bcel:BcellWH2_03918 or brb:EH207_07515 or bcel:BcellWH2_05157 or bis:DXK01_015215 or bcel:BcellWH2_03507 or parc:CI960_01305 or bdq:CIK05_08360.
- Decanoyl-ACP + Malonyl-acyl-carrierprotein- <=> CO2 + 3-oxododecanoyl-acp + ACP in the cytosol. 3-oxo-dodecanoyl-[acyl-carrier protein] synthase (EC 2.3.1.179, 2.3.1.180, 2.3.1.41), encoded by bdh:GV66_06750 or bcel:BcellWH2_02477 or bcel:BcellWH2_05161 or muh:HYN43_023280 or bcel:BcellWH2_03917 or bcel:BcellWH2_03909 or aok:A3BBH6_12050.
- D-3-Hydroxydodecanoyl-[acp] + NADP <=> 3-oxododecanoyl-acp + NADPH in the cytosol. 3-Oxo-Dodecanoyl-[Acyl-Carrier Protein] Reductase (EC 1.1.1.100, 2.3.1.85, 2.3.1.86), encoded by bcel:BcellWH2_03918 or brb:EH207_07515 or bcel:BcellWH2_05157 or bis:DXK01_015215 or bcel:BcellWH2_03507 or parc:CI960_01305 or bdq:CIK05_08360.
- H+ + hexadecanoyl-acp + Malonyl-acyl-carrierprotein- <=> 3-Oxostearoyl-[acp] + CO2 + ACP in the cytosol. 3-Oxoacyl-[Acyl-Carrier-Protein] Synthase Homolog (EC 2.3.1.-, 2.3.1.179, 2.3.1.41), encoded by bdh:GV66_06750 or bcel:BcellWH2_02477 or bcel:BcellWH2_05161 or muh:HYN43_023280 or bcel:BcellWH2_03917 or bcel:BcellWH2_03909 or aok:A3BBH6_12050.
- H2O + Octanoyl-ACP <=> octanoate + H+ + ACP in the cytosol. Fatty-Acyl-Acp Hydrolase (N-C8:0) (EC 3.1.2.-, 3.1.2.14), encoded by bcel:BcellWH2_01548.
- H2O + Decanoyl-ACP <=> Decanoate + H+ + ACP in the cytosol. Fatty-Acyl-Acp Hydrolase (N-C10:0) (EC 3.1.2.-, 3.1.2.14), encoded by bcel:BcellWH2_01548.
- H2O + Dodecanoyl-ACP <=> ddca + H+ + ACP in the cytosol. 3.1.2.21-RXN (EC 3.1.2.14), encoded by bcel:BcellWH2_01548.
- H+ + Malonyl-CoA + ACP <=> CoA + Malonyl-acyl-carrierprotein- in the cytosol. FabD (EC 2.3.1.39, 2.3.1.85, 2.3.1.86), encoded by bcel:BcellWH2_05489.
- Myristoyl-ACP + NAD <=> (2E)-Tetradecenoyl-[acp] + NADH + 2 H+ in the cytosol. C-acyltransferase(decarboxylating, oxoacyl- and enoyl-reducing) (EC 1.3.1.9, 2.3.1.86), encoded by bcel:BcellWH2_04063 or bcel:BcellWH2_05128.
- NADP + Myristoyl-ACP <=> NADPH + 2 H+ + (2E)-Tetradecenoyl-[acp] in the cytosol. C-acyltransferase(decarboxylating, oxoacyl- and enoyl-reducing and (EC 1.3.1.10, 2.3.1.85), encoded by bcel:BcellWH2_04063.
- HMA <=> H2O + (2E)-Tetradecenoyl-[acp] in the cytosol. Fatty-Acid Synthase (EC 2.3.1.85, 2.3.1.86, 4.2.1.59), encoded by bcel:BcellWH2_04116 or bcel:BcellWH2_03904 or mare:EJ994_11620.
- Palmitate + ATP + CoA => PPi + AMP + H+ + Palmitoyl-CoA in the cytosol. Acyl-Coenzyme A Ligase (EC 6.2.1.3), encoded by bli:BL01325 or bcel:BcellWH2_01619 or cdy:F3K33_18190 or fva:FV113G1_24640 or bcel:BcellWH2_00677 or bcel:BcellWH2_05324 or parc:CI960_01310 or bcel:BcellWH2_02318 or bcel:BcellWH2_01783.
- ATP + Acetyl-CoA + H2CO3 => ADP + Phosphate + H+ + Malonyl-CoA in the cytosol. ACCOACr (EC 6.4.1.2), encoded by bcel:BcellWH2_04946.
- (R)-3-Hydroxyoctanoyl-[acyl-carrier protein] <=> H2O + (2E)-Octenoyl-[acp] in the cytosol. Fatty-Acid Synthase (EC 2.3.1.85, 2.3.1.86, 4.2.1.58), encoded by bcel:BcellWH2_04116 or bcel:BcellWH2_03904 or mare:EJ994_11620.
- (2E)-Octenoyl-[acp] + NADPH + H+ <=> Octanoyl-ACP + NADP in the cytosol. Enoyl-[Acyl-Carrier-Protein] Reductase (Nadph) (N-C8:0) (EC 1.3.1.10, 1.3.1.39, 2.3.1.85), encoded by bcel:BcellWH2_04063.
- NAD + Octanoyl-ACP <=> NADH + H+ + (2E)-Octenoyl-[acp] in the cytosol. Trans Oct-2-Enoyl-[Acp] Reductase (EC 1.3.1.9, 2.3.1.86), encoded by bcel:BcellWH2_04063 or bcel:BcellWH2_05128.
- D-3-Hydroxyhexanoyl-[acp] <=> H2O + (2E)-Hexenoyl-[acp] in the cytosol. Fatty-Acid Synthase (EC 2.3.1.85, 2.3.1.86, 4.2.1.58), encoded by bcel:BcellWH2_04116 or bcel:BcellWH2_03904 or mare:EJ994_11620.
- (2E)-Hexenoyl-[acp] + NADPH + H+ <=> Hexanoyl-ACP + NADP in the cytosol. Enoyl-[Acyl-Carrier-Protein] Reductase (Nadph) (N-C6:0) (EC 1.3.1.10, 1.3.1.39, 2.3.1.85), encoded by bcel:BcellWH2_04063.
- NAD + Hexanoyl-ACP <=> NADH + H+ + (2E)-Hexenoyl-[acp] in the cytosol. Trans Hex-2-Enoyl-[Acp]-Reductase (EC 1.3.1.9, 2.3.1.86), encoded by bcel:BcellWH2_04063 or bcel:BcellWH2_05128.
- (R)-3-Hydroxydecanoyl-[acyl-carrier protein] <=> H2O + H+ + (2E)-Decenoyl-[acp] in the cytosol. Fatty-Acid Synthase (EC 2.3.1.85, 2.3.1.86, 4.2.1.58), encoded by bcel:BcellWH2_04116 or bcel:BcellWH2_03904 or mare:EJ994_11620.
- Decanoyl-ACP + NAD <=> (2E)-Decenoyl-[acp] + NADH + 2 H+ in the cytosol. 2enoyl-acp reductase (c10:0) (EC 1.3.1.9, 2.3.1.86), encoded by bcel:BcellWH2_04063 or bcel:BcellWH2_05128.
- NADPH + 2 H+ + (2E)-Decenoyl-[acp] <=> NADP + Decanoyl-ACP in the cytosol. Enoyl-[Acyl-Carrier-Protein] Reductase (Nadph) (N-C10:0) (EC 1.3.1.10, 2.3.1.85), encoded by bcel:BcellWH2_04063.
- (R)-3-Hydroxybutanoyl-[acyl-carrier protein] <=> H2O + But-2-enoyl-[acyl-carrier protein] in the cytosol. Crotonoyl-[Acyl-Carrier-Protein] Hydratase (EC 4.2.1.58), encoded by bcel:BcellWH2_04116 or bcel:BcellWH2_03904 or mare:EJ994_11620.
- Butyryl-ACP + NAD <=> But-2-enoyl-[acyl-carrier protein] + NADH + 2 H+ in the cytosol. 2enoyl-acp reductase (c4:0) (EC 1.3.1.9, 2.3.1.86), encoded by bcel:BcellWH2_04063 or bcel:BcellWH2_05128.
- NADPH + 2 H+ + But-2-enoyl-[acyl-carrier protein] <=> NADP + Butyryl-ACP in the cytosol. Enoyl-[Acyl-Carrier-Protein] Reductase (Nadph) (N-C4:0) (EC 1.3.1.10), encoded by bcel:BcellWH2_04063.
- D-3-Hydroxydodecanoyl-[acp] <=> H2O + (2E)-Dodecenoyl-[acp] in the cytosol. Fatty-Acid Synthase (EC 2.3.1.85, 2.3.1.86, 4.2.1.58), encoded by bcel:BcellWH2_04116 or bcel:BcellWH2_03904 or mare:EJ994_11620.
- Dodecanoyl-ACP + NAD <=> (2E)-Dodecenoyl-[acp] + NADH + 2 H+ in the cytosol. Trans Dodec-2-Enoyl-[Acp] Reductase (EC 1.3.1.9, 2.3.1.86), encoded by bcel:BcellWH2_04063 or bcel:BcellWH2_05128.
- NADPH + 2 H+ + (2E)-Dodecenoyl-[acp] <=> NADP + Dodecanoyl-ACP in the cytosol. Enoyl-[Acyl-Carrier-Protein] Reductase (Nadph) (N-C12:0) (EC 1.3.1.10, 1.3.1.39, 2.3.1.85), encoded by bcel:BcellWH2_04063.
- 2 H+ + R-3-hydroxypalmitoyl-acyl-carrierprotein- <=> H2O + (2E)-Hexadecenoyl-[acp] in the cytosol. Fatty-Acid Synthase (EC 2.3.1.85, 2.3.1.86, 4.2.1.61), encoded by bcel:BcellWH2_04116 or bcel:BcellWH2_03904 or mare:EJ994_11620.
- (2E)-Hexadecenoyl-[acp] + NADPH + H+ <=> hexadecanoyl-acp + NADP in the cytosol. Hexadecanoyl-[Acyl-Carrier Protein:Malonyl-Coa (EC 1.3.1.10, 2.3.1.85), encoded by bcel:BcellWH2_04063.
- NAD + hexadecanoyl-acp <=> NADH + H+ + (2E)-Hexadecenoyl-[acp] in the cytosol. 2enoyl-acp reductase (c16:0) (EC 1.3.1.9, 2.3.1.86), encoded by bcel:BcellWH2_04063 or bcel:BcellWH2_05128.